One subsystem of Gut microbiome atlas model msp_0245, a genome-scale metabolic model of Megasphaera massiliensis (metagenomic species pangenome msp_0245): 13 reactions.
The model file names no subsystems; reactions are grouped by the subsystem or pathway that their identifiers have in BiGG, VMH, KEGG or MetaCyc, so a group may be only a fragment of its pathway.

- NH3 + Doxifluridine → H2O + H+ + 5'-Deoxy-5-fluorocytidine in the cytosol. 5'-deoxy-5-fluorocytidine aminohydrolase (EC 3.5.4.5), no gene assigned.
- Phosphate + H+ + Doxifluridine ⇌ 5-FU + 5-Deoxyribose-1-phosphate in the cytosol. 5'-deoxy-5-fluorouridine:phosphate deoxy-alpha-D-ribosyltransferase (EC 2.4.2.4), no gene assigned.
- deoxyribose-1-phosphate + 5-FU ⇌ Phosphate + H+ + Floxuridine in the cytosol. 5-fluorodeoxyuridine:phosphate deoxy-alpha-D-ribosyltransferase (EC 2.4.2.4), no gene assigned.
- ATP + Floxuridine → ADP + 5-Fluorodeoxyuridine monophosphate in the cytosol. ATP:5-fluorodeoxyuridine 5'-phosphotransferase (EC 2.7.1.21), no gene assigned.
- PRPP + 5-FU → PPi + 5-Fluorouridine monophosphate in the cytosol. 5-fluorouridine monophosphate:diphosphate (EC 2.4.2.10), no gene assigned.
- ATP + 5-Fluorouridine ⇌ ADP + 5-Fluorouridine monophosphate in the cytosol. ATP:5-fluorouridine 5'-phosphotransferase (EC 2.7.1.48), no gene assigned.
- H2O + 5-Fluorodihydrouracil → H+ + 2-Fluoro-3-ureidopropionic acid in the cytosol. 5,6-dihydro-5-fluorouracil amidohydrolase (EC 3.5.2.2), no gene assigned.
- H2O + 2 H+ + 2-Fluoro-3-ureidopropionic acid → CO2 + NH3 + alpha-Fluoro-beta-alanine in the cytosol. alpha-fluoro-beta-ureidopropionic acid amidohydrolase (EC 3.5.1.6), no gene assigned.
- PRPP + Mercaptopurine ⇌ PPi + 6-Thioinosine 5'-monophosphate in the cytosol. 6-thioinosine 5'-monophosphate:diphosphate (EC 2.4.2.8), no gene assigned.
- H2O + NAD + 6-Thioinosine 5'-monophosphate ⇌ NADH + H+ + 6-Thioxanthine 5'-monophosphate in the cytosol. 6-thioinosine 5'-monophosphate:NAD+ oxidoreductase (EC 1.1.1.205), no gene assigned.
- PRPP + 6-Methylmercaptopurine → PPi + 6-Methylthioinosine-5'-monophosphate in the cytosol. 6-methylthiopurine 5'-monophosphate ribonucleotide:diphosphate (EC 2.4.2.8), no gene assigned.
- PRPP + Thioguanine ⇌ PPi + 6-Thioguanosine monophosphate in the cytosol. 6-thioguanosine monophosphate:diphosphate (EC 2.4.2.8), no gene assigned.
- PPi + AMP + L-Glutamate + H+ + 6-Thioguanosine monophosphate → H2O + ATP + L-Glutamine + 6-Thioxanthine 5'-monophosphate in the cytosol. 6-thioxanthine 5'-monophosphate:L-glutamine amido-ligase (EC 6.3.5.2), no gene assigned.

Subsystem: Drug metabolism - other enzymes